One subsystem of C_beijerinckii_13821 (DriesClose/Validation-PaRMMoSaHN), a genome-scale metabolic model of an organism or community that the file does not name: 44 reactions and 35 genes.

1. ATP phosphohydrolase (protein-secreting), EC 7.1.2.2, 3.6.3.14
   H2O + ATP => Phosphate + H+ + ADP  (cytosol)
   Genes: ((EGBHEG_10040 or EGBHEG_24765) and EGBHEG_24755) or EGBHEG_01105 or EGBHEG_01705 or EGBHEG_01710 or EGBHEG_01790 or EGBHEG_01925 or EGBHEG_01930 or EGBHEG_03140 or EGBHEG_05205 or EGBHEG_05210 or EGBHEG_05660 or EGBHEG_07195 or EGBHEG_07350 or EGBHEG_09485 or EGBHEG_10535 or EGBHEG_13500 or EGBHEG_13505 or EGBHEG_15055 or EGBHEG_15060 or EGBHEG_15100 or EGBHEG_15105 or EGBHEG_16305 or EGBHEG_16310 or EGBHEG_17855 or EGBHEG_18725 or EGBHEG_19315

2. ATP:2'-deoxy-5-hydroxymethylcytidine-5'-diphosphate phosphotransferase, EC 2.7.4.6
   ATP + 2'-Deoxy-5-hydroxymethylcytidine-5'-diphosphate <=> ADP + 2'-Deoxy-5-hydroxymethylcytidine-5'-triphosphate  (cytosol)
   Genes: EGBHEG_10225

3. UDP phosphohydrolase, EC 3.6.1.6
   H2O + UDP => Phosphate + 2 H+ + UMP  (cytosol)

4. ATP:UDP phosphotransferase, EC 2.7.4.6
   ATP + UDP <=> ADP + UTP  (cytosol)
   Genes: EGBHEG_10225

5. UTP phosphohydrolase, EC 3.6.1.15
   H2O + UTP => Phosphate + H+ + UDP  (cytosol)

6. GDP phosphohydrolase, EC 3.6.1.6
   H2O + GDP => Phosphate + 2 H+ + GMP  (cytosol)

7. ATP:GDP phosphotransferase, EC 2.7.4.6
   ATP + GDP <=> ADP + GTP  (cytosol)
   Genes: EGBHEG_10225

8. GTP phosphohydrolase (vesicle-releasing), EC 3.6.1.15
   H2O + GTP => Phosphate + H+ + GDP  (cytosol)

9. Thiamin diphosphate phosphohydrolase, EC 3.6.1.15
   H2O + TPP => Phosphate + 2 H+ + Thiamine phosphate  (cytosol)

10. nucleoside-triphosphatase (XTP), EC 3.6.1.15
   H2O + XTP => Phosphate + H+ + XDP  (cytosol)

11. dCMP deaminase (CMP), EC 3.5.4.12
   H2O + H+ + CMP => NH3 + UMP  (cytosol)
   Genes: EGBHEG_24715

12. ATP:nucleoside-diphosphate phosphotransferase, EC 2.7.4.6
   ATP + NDP <=> ADP + NTP  (cytosol)
   Genes: EGBHEG_10225

13. NTP phosphohydrolase, EC 3.6.1.15
   H2O + NTP => Phosphate + H+ + NDP  (cytosol)

14. CDP phosphohydrolase, EC 3.6.1.6
   H2O + CDP => Phosphate + 2 H+ + CMP  (cytosol)

15. CTP phosphohydrolase, EC 3.6.1.15
   H2O + CTP => Phosphate + H+ + CDP  (cytosol)

16. ATP:CDP phosphotransferase, EC 2.7.4.6
   ATP + CDP <=> ADP + CTP  (cytosol)
   Genes: EGBHEG_10225

17. 2'-Deoxycytidine diphosphate:oxidized-thioredoxin 2'-oxidoreductase, EC 1.17.4.1
   CDP + trdrd => H2O + dCDP + trdox  (cytosol)
   Genes: EGBHEG_24045 and EGBHEG_24050

18. dCDP nucleotidohydrolase, EC 3.6.1.6
   H2O + dCDP => Phosphate + 2 H+ + dCMP  (cytosol)

19. dCMP aminohydrolase, EC 3.5.4.12
   H2O + H+ + dCMP => NH3 + dUMP  (cytosol)
   Genes: EGBHEG_24715

20. ATP:dUMP phosphotransferase, EC 2.7.4.12, 2.7.4.13, 2.7.4.9
   H+ + ATP + dUMP <=> ADP + dUDP  (cytosol)
   Genes: EGBHEG_24465

21. ATP:dUDP phosphotransferase, EC 2.7.4.6
   ATP + dUDP <=> ADP + dUTP  (cytosol)
   Genes: EGBHEG_10225

22. dUTP nucleotidohydrolase, EC 3.6.1.15
   H2O + dUTP => Phosphate + H+ + dUDP  (cytosol)

23. 5,10-Methylenetetrahydrofolate:dUMP C-methyltransferase, EC 2.1.1.45
   5-10-Methylenetetrahydrofolate + dUMP => Dihydrofolate + dTMP  (cytosol)
   Genes: EGBHEG_06010

24. ATP:dTMP phosphotransferase, EC 2.7.4.12, 2.7.4.13, 2.7.4.9
   H+ + ATP + dTMP <=> ADP + dTDP  (cytosol)
   Genes: EGBHEG_19370 or EGBHEG_24465

25. dTDP phosphohydrolase, EC 3.6.1.6
   H2O + dTDP => Phosphate + 2 H+ + dTMP  (cytosol)

26. TMDSf, EC 2.1.1.45
   5-10-Methylenetetrahydrofolate + dUMP + FMNH2 <=> H+ + FMN + Tetrahydrofolate + dTMP  (cytosol)
   Genes: EGBHEG_06010

27. ATP:dTDP phosphotransferase, EC 2.7.4.6
   ATP + dTDP <=> ADP + TTP  (cytosol)
   Genes: EGBHEG_10225

28. NUCLEOSIDE-TRIPHOSPHATASE-RXN, EC 3.6.1.15
   H2O + TTP => Phosphate + H+ + dTDP  (cytosol)

29. ATP:dCDP phosphotransferase, EC 2.7.4.6
   ATP + dCDP <=> ADP + dCTP  (cytosol)
   Genes: EGBHEG_10225

30. nucleoside triphosphate phosphohydrolase, EC 3.6.1.15
   H2O + dCTP => Phosphate + H+ + dCDP  (cytosol)

31. 2'-Deoxyribonucleoside diphosphate:oxidized-thioredoxin 2'-oxidoreductase, EC 1.17.4.1
   H2O + trdox + 2'-Deoxyribonucleoside diphosphate <=> trdrd + Ribonucleoside diphosphate  (cytosol)
   Genes: EGBHEG_24045 and EGBHEG_24050

32. 2'-Deoxyadenosine 5'-diphosphate:oxidized-thioredoxin 2'-oxidoreductase, EC 1.17.4.1
   ADP + trdrd => H2O + dADP + trdox  (cytosol)
   Genes: EGBHEG_24045 and EGBHEG_24050

33. ATP:dADP phosphotransferase, EC 2.7.4.6
   ATP + dADP <=> ADP + dATP  (cytosol)
   Genes: EGBHEG_10225

34. nucleoside triphosphate phosphohydrolase, EC 3.6.1.15
   H2O + dATP => Phosphate + H+ + dADP  (cytosol)

35. 2'-Deoxyguanosine 5'-diphosphate:oxidized-thioredoxin 2'-oxidoreductase, EC 1.17.4.1
   GDP + trdrd => H2O + dGDP + trdox  (cytosol)
   Genes: EGBHEG_24045 and EGBHEG_24050

36. ATP:dGDP phosphotransferase, EC 2.7.4.6
   ATP + dGDP <=> ADP + dGTP  (cytosol)
   Genes: EGBHEG_10225

37. nucleoside triphosphate phosphohydrolase, EC 3.6.1.15
   H2O + dGTP => Phosphate + H+ + dGDP  (cytosol)

38. NDPase, EC 3.6.1.6
   H2O + dGDP => Phosphate + 2 H+ + dGMP  (cytosol)

39. 2'-Deoxyuridine 5'-diphosphate:oxidized-thioredoxin 2'-oxidoreductase, EC 1.17.4.1
   UDP + trdrd => H2O + dUDP + trdox  (cytosol)
   Genes: EGBHEG_24045 and EGBHEG_24050

40. ITP phosphohydrolase, EC 3.6.1.15
   H2O + ITP => Phosphate + H+ + IDP  (cytosol)

41. ATP:IDP phosphotransferase, EC 2.7.4.6
   ATP + IDP <=> ADP + ITP  (cytosol)
   Genes: EGBHEG_10225

42. IDP phosphohydrolase, EC 3.6.1.6
   H2O + IDP => Phosphate + 2 H+ + IMP  (cytosol)

43. ATP:dIDP phosphotransferase, EC 2.7.4.6
   ATP + dIDP <=> ADP + dITP  (cytosol)
   Genes: EGBHEG_10225

44. nucleoside-triphosphatase (dITP), EC 3.6.1.15
   H2O + dITP => Phosphate + H+ + dIDP  (cytosol)

Subsystem: pyrimidine deoxyribonucleotides biosynthesis from CTP